Model Exported from COBRA Toolbox (emilpaulitz/PCM): Carotenoid biosynthesis
Organism: Arabidopsis thaliana
82 reactions and 17 genes.
The model file names no subsystems; reactions are grouped by the subsystem or pathway that their identifiers have in BiGG, VMH, KEGG or MetaCyc, so a group may be only a fragment of its pathway.

1. geranylgeranyl-diphosphate:geranylgeranyl-diphosphate geranylgeranyltransferase (prephytoene-diphosphate-forming); 2.5.2.32
   2 Geranylgeranyl_diphosphate + 248.688 prot_P37271 -> Diphosphate, Pyrophosphate + Prephytoene diphosphate  (chloroplast)
   Genes: PSY

2. geranylgeranyl-diphosphate:geranylgeranyl-diphosphate geranylgeranyltransferase (prephytoene-diphosphate-forming); 2.5.2.32 (reversible)
   Diphosphate, Pyrophosphate + Prephytoene diphosphate + 248.688 prot_P37271 -> 2 Geranylgeranyl_diphosphate  (chloroplast)
   Genes: PSY

3. prephytoene diphosphate:geranylgeranyl-diphosphate geranylgeranyltransferase; 2.5.2.32 (reversible)
   Diphosphate, Pyrophosphate + 248.688 prot_P37271 + 15-cis-Phytoene -> Prephytoene diphosphate  (chloroplast)
   Genes: PSY

4. prephytoene diphosphate:geranylgeranyl-diphosphate geranylgeranyltransferase; 2.5.2.32
   Prephytoene diphosphate + 248.688 prot_P37271 -> Diphosphate, Pyrophosphate + 15-cis-Phytoene  (chloroplast)
   Genes: PSY

5. 15-cis-phytoene:plastoquinone oxidoreductase
   Plastoquinone-9 + 15-cis-Phytoene + 0.394772 prot_Q07356 -> Plastoquinol-9 + 15,9'-dicis-Phytofluene  (chloroplast)
   Genes: PDS3

6. 15,9'-dicis-phytofluene:plastoquinone oxidoreductase
   Plastoquinone-9 + 0.316357 prot_Q07356 + 15,9'-dicis-Phytofluene -> Plastoquinol-9 + 9,15,9'-tricis-zeta-Carotene  (chloroplast)
   Genes: PDS3

7. 9,15,9'-tricis-zeta-carotene cis-trans-isomerase
   9,15,9'-tricis-zeta-Carotene + 1.42176 prot_Q9SAC0 -> 9,9'-dicis-zeta-Carotene  (chloroplast)
   Genes: Z-ISO

8. 9,15,9'-tricis-zeta-carotene cis-trans-isomerase (reversible)
   9,9'-dicis-zeta-Carotene + 1.42176 prot_Q9SAC0 -> 9,15,9'-tricis-zeta-Carotene  (chloroplast)
   Genes: Z-ISO

9. 9,9'-dicis-zeta-carotene:quinone oxidoreductase
   Quinone + 0.355754 prot_Q38893 + 9,9'-dicis-zeta-Carotene -> Hydroquinone + 7,9,9'-tricis-Neurosporene  (chloroplast)
   Genes: ZDS

10. 9,9'-dicis-zeta-carotene:quinone oxidoreductase (reversible)
   Hydroquinone + 1.14742 prot_Q38893 + 7,9,9'-tricis-Neurosporene -> Quinone + 9,9'-dicis-zeta-Carotene  (chloroplast)
   Genes: ZDS

11. 7,9,9'-tricis-neurosporene:quinone oxidoreductase
   Quinone + 0.355754 prot_Q38893 + 7,9,9'-tricis-Neurosporene -> Hydroquinone + 7,9,7',9'-tetracis-Lycopene  (chloroplast)
   Genes: ZDS

12. 7,9,9'-tricis-neurosporene:quinone oxidoreductase (reversible)
   Hydroquinone + 0.933433 prot_Q38893 + 7,9,7',9'-tetracis-Lycopene -> Quinone + 7,9,9'-tricis-Neurosporene  (chloroplast)
   Genes: ZDS

13. 7,9,7',9'-tetracis-lycopene cis-trans-isomerase
   7,9,7',9'-tetracis-Lycopene + 8.28144 prot_Q9M9Y8 -> Lycopene  (chloroplast)
   Genes: CRTISO
   Note: Imported from aragem model, gpr from Uniprot

14. carotenoid beta-end group lyase (decyclizing)
   61.163 prot_Q38933 + Lycopene -> gamma-carotene  (chloroplast)
   Genes: LYC

15. carotenoid beta-end group lyase (decyclizing)
   gamma-carotene + 61.163 prot_Q38933 -> beta-Carotene  (chloroplast)
   Genes: LYC

16. beta-carotene,reduced ferredoxin [iron-sulfur] cluster:oxygen 3-oxidoreductase
   2 H+ + O2 + 2 Reduced ferredoxin + beta-Carotene + 28.39 prot_Q9SZZ8 -> H2O + 2 Oxidized ferredoxin + beta-Cryptoxanthin  (chloroplast)
   Genes: BETA-OHASE 1

17. alpha-carotene,reduced ferredoxin [iron-sulfur] cluster:oxygen 3-oxidoreductase (reversible)
   H2O + 2 Oxidized ferredoxin + 15.069 prot_Q9SZZ8 + Zeinoxanthin -> 2 H+ + O2 + 2 Reduced ferredoxin + alpha-Carotene  (chloroplast)
   Genes: BETA-OHASE 1

18. zeaxanthin,NADH:oxygen oxidoreductase
   2 H+ + O2 + 2 Reduced ferredoxin + Zeaxanthin + 2.53525 prot_Q9FGC7 -> H2O + 2 Oxidized ferredoxin + Antheraxanthin  (chloroplast)
   Genes: ABA1

19. alpha-carotene,reduced ferredoxin [iron-sulfur] cluster:oxygen 3-oxidoreductase (reversible)
   H2O + 2 Oxidized ferredoxin + 0.638053 prot_Q9LTG0 + Zeinoxanthin -> 2 H+ + O2 + 2 Reduced ferredoxin + alpha-Carotene  (chloroplast)
   Genes: BETA-OHASE 2

20. zeaxanthin,NADH:oxygen oxidoreductase
   2 H+ + O2 + 2 Reduced ferredoxin + Antheraxanthin + 2.11419 prot_Q9FGC7 -> H2O + 2 Oxidized ferredoxin + Violaxanthin  (chloroplast)
   Genes: ABA1

21. echinenone,reduced ferredoxin [iron-sulfur] cluster:oxygen 3-oxidoreductase (reversible)
   H2O + 2 Oxidized ferredoxin + 17.9581 prot_Q9SZZ8 + 3'-Hydroxyechinenone -> 2 H+ + O2 + 2 Reduced ferredoxin + Echinenone  (chloroplast)
   Genes: BETA-OHASE 1

22. alpha-carotene,reduced ferredoxin [iron-sulfur] cluster:oxygen 3-oxidoreductase
   2 H+ + O2 + 2 Reduced ferredoxin + 21.6385 prot_Q9SZZ8 + alpha-Carotene -> H2O + 2 Oxidized ferredoxin + Zeinoxanthin  (chloroplast)
   Genes: BETA-OHASE 1

23. echinenone,reduced ferredoxin [iron-sulfur] cluster:oxygen 3-oxidoreductase (reversible)
   H2O + 2 Oxidized ferredoxin + 0.683831 prot_Q9LTG0 + 3'-Hydroxyechinenone -> 2 H+ + O2 + 2 Reduced ferredoxin + Echinenone  (chloroplast)
   Genes: BETA-OHASE 2

24. alpha-carotene,reduced ferredoxin [iron-sulfur] cluster:oxygen 3-oxidoreductase
   2 H+ + O2 + 2 Reduced ferredoxin + 0.6647 prot_Q9LTG0 + alpha-Carotene -> H2O + 2 Oxidized ferredoxin + Zeinoxanthin  (chloroplast)
   Genes: BETA-OHASE 2

25. echinenone,reduced ferredoxin [iron-sulfur] cluster:oxygen 3-oxidoreductase (reversible)
   H2O + 2 Oxidized ferredoxin + 23.9877 prot_Q9SZZ8 + 3-Hydroxyechinenone -> 2 H+ + O2 + 2 Reduced ferredoxin + Echinenone  (chloroplast)
   Genes: BETA-OHASE 1

26. beta-carotene,reduced ferredoxin [iron-sulfur] cluster:oxygen 3-oxidoreductase
   2 H+ + O2 + 2 Reduced ferredoxin + beta-Carotene + 1.23633 prot_Q9LTG0 -> H2O + 2 Oxidized ferredoxin + beta-Cryptoxanthin  (chloroplast)
   Genes: BETA-OHASE 2

27. echinenone,reduced ferredoxin [iron-sulfur] cluster:oxygen 3-oxidoreductase (reversible)
   H2O + 2 Oxidized ferredoxin + 0.727941 prot_Q9LTG0 + 3-Hydroxyechinenone -> 2 H+ + O2 + 2 Reduced ferredoxin + Echinenone  (chloroplast)
   Genes: BETA-OHASE 2

28. beta-cryptoxanthin,reduced ferredoxin [iron-sulfur] cluster:oxygen 3-oxidoreductase
   2 H+ + O2 + 2 Reduced ferredoxin + 23.4341 prot_Q9SZZ8 + beta-Cryptoxanthin -> H2O + 2 Oxidized ferredoxin + Zeaxanthin  (chloroplast)
   Genes: BETA-OHASE 1

29. 3'-hydroxyechinenone,reduced ferredoxin [iron-sulfur] cluster:oxygen 3-oxidoreductase (reversible)
   H2O + 2 Oxidized ferredoxin + 17.2443 prot_Q9SZZ8 + Adonixanthin -> 2 H+ + O2 + 2 Reduced ferredoxin + 3'-Hydroxyechinenone  (chloroplast)
   Genes: BETA-OHASE 1

30. beta-cryptoxanthin,reduced ferredoxin [iron-sulfur] cluster:oxygen 3-oxidoreductase
   2 H+ + O2 + 2 Reduced ferredoxin + 0.754566 prot_Q9LTG0 + beta-Cryptoxanthin -> H2O + 2 Oxidized ferredoxin + Zeaxanthin  (chloroplast)
   Genes: BETA-OHASE 2

31. 3'-hydroxyechinenone,reduced ferredoxin [iron-sulfur] cluster:oxygen 3-oxidoreductase (reversible)
   H2O + 2 Oxidized ferredoxin + 0.698108 prot_Q9LTG0 + Adonixanthin -> 2 H+ + O2 + 2 Reduced ferredoxin + 3'-Hydroxyechinenone  (chloroplast)
   Genes: BETA-OHASE 2

32. echinenone,reduced ferredoxin [iron-sulfur] cluster:oxygen 3-oxidoreductase
   2 H+ + O2 + 2 Reduced ferredoxin + 24.4235 prot_Q9SZZ8 + Echinenone -> H2O + 2 Oxidized ferredoxin + 3'-Hydroxyechinenone  (chloroplast)
   Genes: BETA-OHASE 1

33. 3-hydroxyechinenone,reduced ferredoxin [iron-sulfur] cluster:oxygen 3-oxidoreductase (reversible)
   H2O + 2 Oxidized ferredoxin + 17.2443 prot_Q9SZZ8 + Adonixanthin -> 2 H+ + O2 + 2 Reduced ferredoxin + 3-Hydroxyechinenone  (chloroplast)
   Genes: BETA-OHASE 1

34. echinenone,reduced ferredoxin [iron-sulfur] cluster:oxygen 3-oxidoreductase
   2 H+ + O2 + 2 Reduced ferredoxin + 0.713216 prot_Q9LTG0 + Echinenone -> H2O + 2 Oxidized ferredoxin + 3'-Hydroxyechinenone  (chloroplast)
   Genes: BETA-OHASE 2

35. 3-hydroxyechinenone,reduced ferredoxin [iron-sulfur] cluster:oxygen 3-oxidoreductase (reversible)
   H2O + 2 Oxidized ferredoxin + 0.698108 prot_Q9LTG0 + Adonixanthin -> 2 H+ + O2 + 2 Reduced ferredoxin + 3-Hydroxyechinenone  (chloroplast)
   Genes: BETA-OHASE 2

36. echinenone,reduced ferredoxin [iron-sulfur] cluster:oxygen 3-oxidoreductase
   2 H+ + O2 + 2 Reduced ferredoxin + 24.4235 prot_Q9SZZ8 + Echinenone -> H2O + 2 Oxidized ferredoxin + 3-Hydroxyechinenone  (chloroplast)
   Genes: BETA-OHASE 1

37. alpha-cryptoxanthin,reduced ferredoxin [iron-sulfur] cluster:oxygen 3-oxidoreductase (reversible)
   H2O + 2 Oxidized ferredoxin + 13.2676 prot_Q9SZZ8 + Lutein -> 2 H+ + O2 + 2 Reduced ferredoxin + alpha-Cryptoxanthin  (chloroplast)
   Genes: BETA-OHASE 1

38. echinenone,reduced ferredoxin [iron-sulfur] cluster:oxygen 3-oxidoreductase
   2 H+ + O2 + 2 Reduced ferredoxin + 0.713216 prot_Q9LTG0 + Echinenone -> H2O + 2 Oxidized ferredoxin + 3-Hydroxyechinenone  (chloroplast)
   Genes: BETA-OHASE 2

39. alpha-cryptoxanthin,reduced ferredoxin [iron-sulfur] cluster:oxygen 3-oxidoreductase (reversible)
   H2O + 2 Oxidized ferredoxin + 0.608972 prot_Q9LTG0 + Lutein -> 2 H+ + O2 + 2 Reduced ferredoxin + alpha-Cryptoxanthin  (chloroplast)
   Genes: BETA-OHASE 2

40. 3'-hydroxyechinenone,reduced ferredoxin [iron-sulfur] cluster:oxygen 3-oxidoreductase
   2 H+ + O2 + 2 Reduced ferredoxin + 17.9581 prot_Q9SZZ8 + 3'-Hydroxyechinenone -> H2O + 2 Oxidized ferredoxin + Adonixanthin  (chloroplast)
   Genes: BETA-OHASE 1

41. 3'-hydroxyechinenone,reduced ferredoxin [iron-sulfur] cluster:oxygen 3-oxidoreductase
   2 H+ + O2 + 2 Reduced ferredoxin + 0.683831 prot_Q9LTG0 + 3'-Hydroxyechinenone -> H2O + 2 Oxidized ferredoxin + Adonixanthin  (chloroplast)
   Genes: BETA-OHASE 2

42. 3-hydroxyechinenone,reduced ferredoxin [iron-sulfur] cluster:oxygen 3-oxidoreductase
   2 H+ + O2 + 2 Reduced ferredoxin + 23.9877 prot_Q9SZZ8 + 3-Hydroxyechinenone -> H2O + 2 Oxidized ferredoxin + Adonixanthin  (chloroplast)
   Genes: BETA-OHASE 1

43. 3-hydroxyechinenone,reduced ferredoxin [iron-sulfur] cluster:oxygen 3-oxidoreductase
   2 H+ + O2 + 2 Reduced ferredoxin + 0.727941 prot_Q9LTG0 + 3-Hydroxyechinenone -> H2O + 2 Oxidized ferredoxin + Adonixanthin  (chloroplast)
   Genes: BETA-OHASE 2

44. alpha-cryptoxanthin,reduced ferredoxin [iron-sulfur] cluster:oxygen 3-oxidoreductase
   2 H+ + O2 + 2 Reduced ferredoxin + 19.7613 prot_Q9SZZ8 + alpha-Cryptoxanthin -> H2O + 2 Oxidized ferredoxin + Lutein  (chloroplast)
   Genes: BETA-OHASE 1

45. zeinoxanthin,[reduced NADPH---hemoprotein reductase]:oxygen oxidoreductase (3-hydroxylating) (reversible)
   H2O + [Oxidized NADPH---hemoprotein reductase] + Lutein + 8.58644 prot_Q6TBX7 -> H+ + O2 + [Reduced NADPH---hemoprotein reductase] + Zeinoxanthin  (chloroplast)
   Genes: LUT1

46. zeinoxanthin,[reduced NADPH---hemoprotein reductase]:oxygen oxidoreductase (3-hydroxylating)
   H+ + O2 + [Reduced NADPH---hemoprotein reductase] + Zeinoxanthin + 16.5283 prot_Q6TBX7 -> H2O + [Oxidized NADPH---hemoprotein reductase] + Lutein  (chloroplast)
   Genes: LUT1

47. alpha-carotene,[reduced NADPH---hemoprotein reductase]:oxygen oxidoreductase (3-hydroxylating) (reversible)
   H2O + [Oxidized NADPH---hemoprotein reductase] + 24.556 prot_Q6TBX7 + alpha-Cryptoxanthin -> H+ + O2 + [Reduced NADPH---hemoprotein reductase] + alpha-Carotene  (chloroplast)
   Genes: LUT1

48. alpha-carotene,[reduced NADPH---hemoprotein reductase]:oxygen oxidoreductase (3-hydroxylating)
   H+ + O2 + [Reduced NADPH---hemoprotein reductase] + alpha-Carotene + 43.1635 prot_Q6TBX7 -> H2O + [Oxidized NADPH---hemoprotein reductase] + alpha-Cryptoxanthin  (chloroplast)
   Genes: LUT1

49. alpha-cryptoxanthin,reduced ferredoxin [iron-sulfur] cluster:oxygen 3-oxidoreductase
   2 H+ + O2 + 2 Reduced ferredoxin + 0.644022 prot_Q9LTG0 + alpha-Cryptoxanthin -> H2O + 2 Oxidized ferredoxin + Lutein  (chloroplast)
   Genes: BETA-OHASE 2

50. violaxanthin-neoxanthin isomerase (epoxide-opening)
   0.306794 prot_standard + Violaxanthin -> neoxanthin  (chloroplast)

51. violaxanthin-neoxanthin isomerase (epoxide-opening) (reversible)
   0.306794 prot_standard + neoxanthin -> Violaxanthin  (chloroplast)

52. violaxanthin:ascorbate oxidoreductase
   Ascorbate + Violaxanthin + 0.0157742 prot_Q39249 -> H2O + Dehydroascorbate + Antheraxanthin  (chloroplast)
   Genes: NPQ1

53. antheraxanthin:ascorbate oxidoreductase
   Ascorbate + Antheraxanthin + 0.0157742 prot_Q39249 -> H2O + Dehydroascorbate + Zeaxanthin  (chloroplast)
   Genes: NPQ1

54. rxn04758
   neoxanthin + 9.23891 prot_Q9SZZ8 -> 9'-cis-Neoxanthin  (chloroplast)
   Genes: BETA-OHASE 1

55. R06949 (reversible)
   9'-cis-Neoxanthin + 9.23891 prot_Q9SZZ8 -> neoxanthin  (chloroplast)
   Genes: BETA-OHASE 1

56. rxn04758
   neoxanthin + 0.49474 prot_Q9LTG0 -> 9'-cis-Neoxanthin  (chloroplast)
   Genes: BETA-OHASE 2

57. R06949 (reversible)
   9'-cis-Neoxanthin + 0.49474 prot_Q9LTG0 -> neoxanthin  (chloroplast)
   Genes: BETA-OHASE 2

58. 9'-cis-Neoxanthin:9-cis-epoxycarotenoid dioxygenase
   O2 + 9'-cis-Neoxanthin + 0.805687 prot_Q9LRR7 -> Xanthoxin + C25-Allenic-apo-aldehyde  (chloroplast)
   Genes: NCED3

59. 9'-cis-Neoxanthin:9-cis-epoxycarotenoid dioxygenase (reversible)
   Xanthoxin + C25-Allenic-apo-aldehyde + 0.531487 prot_Q9LRR7 -> O2 + 9'-cis-Neoxanthin  (chloroplast)
   Genes: NCED3

60. 9'-cis-Neoxanthin:9-cis-epoxycarotenoid dioxygenase
   O2 + 9'-cis-Neoxanthin + 1.12048 prot_O49505 -> Xanthoxin + C25-Allenic-apo-aldehyde  (chloroplast)
   Genes: NCED2

61. 9'-cis-Neoxanthin:9-cis-epoxycarotenoid dioxygenase (reversible)
   Xanthoxin + C25-Allenic-apo-aldehyde + 0.711472 prot_O49505 -> O2 + 9'-cis-Neoxanthin  (chloroplast)
   Genes: NCED2

62. beta-carotene 9-cis-all-trans isomerase
   beta-Carotene + 136.574 prot_Q7XA78 -> 9-cis-beta-Carotene  (chloroplast)
   Genes: D27

63. beta-carotene 9-cis-all-trans isomerase (reversible)
   136.574 prot_Q7XA78 + 9-cis-beta-Carotene -> beta-Carotene  (chloroplast)
   Genes: D27

64. 9-cis-beta-carotene:O2 oxidoreductase (9',10'-cleaving)
   O2 + 9-cis-beta-Carotene + 3.75721 prot_Q7XJM2 -> beta-Ionone + 9-cis-10'-Apo-beta-carotenal  (chloroplast)
   Genes: CCD7

65. 9-cis-beta-carotene:O2 oxidoreductase (9',10'-cleaving) (reversible)
   beta-Ionone + 9-cis-10'-Apo-beta-carotenal + 2.85794 prot_Q7XJM2 -> O2 + 9-cis-beta-Carotene  (chloroplast)
   Genes: CCD7

66. 9-cis-10'-apo-beta-carotenal:O2 oxidoreductase (14,15-cleaving, carlactone-forming)
   2 O2 + 9-cis-10'-Apo-beta-carotenal + 1.38154 prot_Q8VY26 -> Carlactone + (2E,4E,6E)-7-Hydroxy-4-methylhepta-2,4,6-trienal  (chloroplast)
   Genes: CCD8

67. 9-cis-10'-apo-beta-carotenal:O2 oxidoreductase (14,15-cleaving, carlactone-forming) (reversible)
   Carlactone + (2E,4E,6E)-7-Hydroxy-4-methylhepta-2,4,6-trienal + 2.99764 prot_Q8VY26 -> 2 O2 + 9-cis-10'-Apo-beta-carotenal  (chloroplast)
   Genes: CCD8

68. carotenoid psi-end group lyase (decyclizing); 5.5.1.18
   Lycopene + 0.95886 prot_Q38932 -> delta-Carotene  (chloroplast)
   Genes: LUT2

69. carotenoid beta-end group lyase (decyclizing); 5.5.1.19
   61.163 prot_Q38933 + delta-Carotene -> alpha-Carotene  (chloroplast)
   Genes: LYC

70. carotenoid psi-end group lyase (decyclizing); 5.5.1.18
   1.45721 prot_Q38932 + delta-Carotene -> epsilon-Carotene  (chloroplast)
   Genes: LUT2

71. carotenoid psi-end group lyase (decyclizing); 5.5.1.18 (reversible)
   2.03112 prot_Q38932 + epsilon-Carotene -> delta-Carotene  (chloroplast)
   Genes: LUT2

72. prephytoene diphosphate:geranylgeranyl-diphosphate geranylgeranyltransferase; 2.5.2.32
   Prephytoene diphosphate + 248.688 prot_P37271 -> Diphosphate, Pyrophosphate + all-trans-Phytoene  (chloroplast)
   Genes: PSY

73. 15-cis-phytoene:plastoquinone oxidoreductase
   NAD+ + all-trans-Phytoene + 0.394772 prot_Q07356 -> H+ + NADH + all-trans-Phytofluene  (chloroplast)
   Genes: PDS3

74. 15-cis-phytoene:acceptor oxidoreductase
   NAD+ + all-trans-Phytofluene + 0.316357 prot_Q07356 -> H+ + NADH + all-trans-zeta-Carotene  (chloroplast)
   Genes: PDS3

75. zeta-Carotene, hydrogen-donor:oxygen oxidoreductase
   H+ + O2 + NADH + all-trans-zeta-Carotene + 1.43407 prot_Q38893 -> 2 H2O + NAD+ + all-trans-Neurosporene  (chloroplast)
   Genes: ZDS

76. Neurosporene, hydrogen-donor:oxygen oxidoreductase
   H+ + O2 + NADH + all-trans-Neurosporene + 1.14742 prot_Q38893 -> 2 H2O + NAD+ + Lycopene  (chloroplast)
   Genes: ZDS

77. carotenoid beta-end group lyase (decyclizing); 5.5.1.19
   61.163 prot_Q38933 + all-trans-Neurosporene -> beta-Zeacarotene  (chloroplast)
   Genes: LYC

78. carotenoid beta-end group lyase (decyclizing); 5.5.1.19 (reversible)
   61.163 prot_Q38933 + beta-Zeacarotene -> all-trans-Neurosporene  (chloroplast)
   Genes: LYC

79. carotenoid beta-end group lyase (decyclizing); 5.5.1.19
   61.163 prot_Q38933 + beta-Zeacarotene -> 7,8-Dihydro-beta-carotene  (chloroplast)
   Genes: LYC

80. carotenoid beta-end group lyase (decyclizing); 5.5.1.19 (reversible)
   61.163 prot_Q38933 + 7,8-Dihydro-beta-carotene -> beta-Zeacarotene  (chloroplast)
   Genes: LYC

81. R08990
   O2 + 2 5-Deoxystrigol + 18.1103 prot_Q7XA78 -> 2 Strigol  (chloroplast)
   Genes: D27
   Note: Modified to account for stoichiometry; Mechanism unknown

82. (reversible)
   2 Strigol + 17.2031 prot_Q7XA78 -> O2 + 2 5-Deoxystrigol  (chloroplast)
   Genes: D27
   Note: Modified to account for stoichiometry; Mechanism unknown